28080.85 (emmamglass/Bacterial_Pathogens_GENRE_Database), a genome-scale metabolic model of Campylobacter upsaliensis: subsystems with one or two reactions
The model file names no subsystems; reactions are grouped by the subsystem or pathway that their identifiers have in BiGG, VMH, KEGG or MetaCyc, so a group may be only a fragment of its pathway.
Identifiers like aace:A0U92_05830 are KEGG genes, often of other species, which seem to stand in for this genome's matching genes.

Kdo transfer to lipid IVA III (Chlamydia)
- CMP-KDO + kdo2-lipid iva <-> Kdo3-lipid IVA + CMP + H+ in the cytosol. Cmp-3-Deoxy-D-Manno-Oct-2-Ulosonate:(Kdo)2-Lipid Iva 3-Deoxy-D-Manno-Oct-2-Ulosonate Transferase [(2->8) Glycosidic Bond-Forming] (EC 2.4.99.14), encoded by aace:A0U92_05830 or cux:CUP3940_0950 or hhl:Halha_2401.

cyanate degradation
- H+ + H2CO3 <-> H2O + CO2 in the cytosol. Carbonic acid hydro-lyase (EC 4.2.1.1), encoded by cux:CUP3940_0153.

D-Arginine and D-ornithine metabolism
- D-Arginine + 2-Oxo acid <-> 2-Oxo-5-guanidinopentanoate + D-Amino acid in the cytosol. D-Arginine:2-oxoglutarate aminotransferase (EC 2.6.1.21), encoded by cux:CUP3940_0544.
- D-Ornithine + 2-Oxo acid <-> 2-Oxo-5-aminovalerate + D-Amino acid in the cytosol. D-Ornithine:2-oxoglutarate aminotransferase (EC 2.6.1.21), encoded by cux:CUP3940_0544.

Lysine degradation
- D-Lysine + 2-Oxo acid <-> 2-Oxo-6-aminocaproate + D-Amino acid in the cytosol. D-Lysine:2-oxocarboxylate aminotransferase (EC 2.6.1.21), encoded by cux:CUP3940_0544.

Galactose metabolism
- UDP-glucose <-> UDP-galactose in the cytosol. 4-epimerase (EC 5.1.3.2), encoded by nmz:NMBNZ0533_0083 or cux:CUP3940_1142.
- UDP-galactose <-> UDP-D-galacto-1,4-furanose in the cytosol. UDP-D-galactopyranose furanomutase (EC 5.4.99.9), encoded by cux:CUP3940_1455.

Butirosin and neomycin biosynthesis
- NADPH + FMN + H+ <-> NADP + FMNH2 in the cytosol. FMN reductase (EC 1.5.1.-, 1.5.1.29, 1.5.1.38), encoded by arh:AHiyo8_35660.

Phenylpropanoid biosynthesis
- 4-Coumarate + H+ -> 4-Vinylphenol + CO2 in the cytosol. phenylacrylic acid decarboxylase (EC 4.1.1.-), encoded by cux:CUP3940_1246.
- Caffeate + H+ -> 3,4-Dihydroxystyrene + CO2 in the cytosol. rxn02415 (EC 4.1.1.-), encoded by cux:CUP3940_1246.

molybdenum cofactor biosynthesis
- Molybdopterin + ATP <-> 5'-O-{[({[(5aR,8R,9aR)-2-amino-4-oxo-6-sulfanyl-7-sulfido-3,5,5a,8,9a,10-hexahydro-4H-pyrano[3,2-g]pteridin-8-yl]methoxy}phosphinato)oxy]phosphinato}adenosine + PPi in the cytosol. ATP:molybdopterin adenylyltransferase (EC 2.7.7.75), encoded by cux:CUP3940_0815.
- Molybdate + 5'-O-{[({[(5aR,8R,9aR)-2-amino-4-oxo-6-sulfanyl-7-sulfido-3,5,5a,8,9a,10-hexahydro-4H-pyrano[3,2-g]pteridin-8-yl]methoxy}phosphinato)oxy]phosphinato}adenosine + H+ <-> Mo-molybdopterin + H2O + AMP in the cytosol. Adenylyl-Molybdopterin:Molybdate Molybdate Transferase (Amp-Forming) (EC 2.10.1.1), encoded by cux:CUP3940_0656 or iva:Isova_2221 or cux:CUP3940_1494 or pds:CAY62_06185 or fpl:Ferp_1948.

Penicillin and cephalosporin biosynthesis
- Penam + H2O <-> Penicilloic acid + H+ in the cytosol. Penicillin hydrolase (EC 3.5.2.6), encoded by pla:Plav_3016.

Styrene degradation
- Acrylamide + H2O -> Acrylate + NH3 in the cytosol. Acrylamidase (EC 3.5.1.4), encoded by vei:Veis_0353 or lagg:B0E33_10030.
- NH3 + PACT -> Benzyl cyanide + 2 H2O + H+ in the cytosol. NIT2 (NITRILASE 2) (EC 3.5.5.1), encoded by cux:CUP3940_0438.

Chloroalkane and chloroalkene degradation
- Ethyne + H2O + ATP + H+ + Reducedferredoxin <-> Ethylene + ADP + Phosphate + Oxidizedferredoxin in the cytosol. Reduced Ferredoxin:Acetylene Oxidoreductase (Atp-Hydrolysing) (EC 1.18.6.1), encoded by mae:Maeo_0506.
- cis-3-Chloro-2-propene-1-ol + NAD <-> cis-3-Chloroallyl aldehyde + NADH + H+ in the cytosol. cis-3-Chloro-2-propene-1-ol:NAD+ oxidoreductase (EC 1.1.1.1), encoded by gtm:GT3921_15795.

Benzoate degradation
- 2-Hydroxymuconate <-> 4-Oxalocrotonate in the cytosol. 4-oxalocrotonate tautomerase (EC 5.3.2.-, 5.3.2.6), encoded by cux:CUP3940_0211 or cux:CUP3940_1418.
- 4-Carboxymuconolactone + H+ -> 3-oxoadipate-enol-lactone + CO2 in the cytosol. 4-Carboxymuconolactone carboxy-lyase (EC 4.1.1.44), encoded by hhm:BN341_12140.

Xylene degradation
- 2-Hydroxy-5-methyl-cis,cis-muconate <-> 2-Oxo-5-methyl-cis-muconate in the cytosol. 2-Hydroxy-5-Methyl-Cis,Cis-Muconate 2-Oxo-5-Methyl-Cis-Muconate Isomerase (EC 5.3.2.-), encoded by cux:CUP3940_0211 or cux:CUP3940_1418.

Limonene and pinene degradation
- (1R,2R,4S)-1-methyl-4-(prop-1-en-2-yl)cyclohexane-1,2-diol -> (4S)-Limonene-1,2-epoxide + H2O in the cytosol. limonene-1,2-epoxide hydrolase (EC 3.3.2.8), encoded by bvi:Bcep1808_6455.
- Limonene-1,2-diol -> Limonene oxide + H2O in the cytosol. limonene-1,2-epoxide hydrolase (EC 3.3.2.8), encoded by bvi:Bcep1808_6455.

Metabolism of xenobiotics by cytochrome P450
- Chloral hydrate + NADH + H+ <-> Trichloroethanol + H2O + NAD in the cytosol. Trichloroethanol:NAD+ oxidoreductase (EC 1.1.1.1), encoded by gtm:GT3921_15795.

Naphthalene degradation
- (2-Naphthyl)methanol + NAD <-> 2-Naphthaldehyde + NADH + H+ in the cytosol. Alcohol:Nad+ Oxidoreductase (EC 1.1.1.1), encoded by gtm:GT3921_15795.
- 1-Naphthalenemethanol + NAD <-> 1-Naphthaldehyde + NADH + H+ in the cytosol. 1-Hydroxymethylnaphthalene:Nad+ Oxidoreductase (EC 1.1.1.1), encoded by gtm:GT3921_15795.

Fatty Acid Degradation
- 1-Alcohol + NAD <-> NADH + H+ + RCHO in the cytosol. primary_alcohol:NAD+ oxidoreductase (EC 1.1.1.1, 1.1.1.71), encoded by gtm:GT3921_15795.
- 2 Acetyl-CoA <-> CoA + Acetoacetyl-CoA in the cytosol. Acetyl-Coa C-Acyltransferase, Putative / 3-Ketoacyl-Coa Thiolase, Putative (EC 2.3.1.9), encoded by cux:CUP3940_1064.

Tyrosine metabolism
- 3,4-Dihydroxymandelaldehyde + NADH + H+ <-> 3,4-Dihydroxyphenylethyleneglycol + NAD in the cytosol. 3,4-Dihydroxyphenylglycolaldehyde Reductase (EC 1.1.1.1), encoded by gtm:GT3921_15795.
- 3-Fumarylpyruvate + H2O -> Pyruvate + H+ + Fumarate in the cytosol. 3-Fumarylpyruvate Fumarylhydrolase (EC 3.7.1.-, 3.7.1.20, 3.7.1.5), encoded by grc:GI584_22130.

Retinol metabolism
- Retinol + NAD <-> Retinal + NADH + H+ in the cytosol. Retinol Dehydrogenase (EC 1.1.1.1, 1.1.1.105), encoded by gtm:GT3921_15795.

Cyanoamino acid metabolism
- alpha-Aminopropiononitrile + 2 H2O + H+ <-> NH3 + D-Alanine in the cytosol. alpha-Aminopropiononitrile aminohydrolase (EC 3.5.5.1), encoded by cux:CUP3940_0438.
- 4-Amino-4-cyanobutanoic acid + 2 H2O <-> NH3 + D-Glutamate in the cytosol. gamma-Amino-gamma-cyanobutanoate aminohydrolase (EC 3.5.5.1), encoded by cux:CUP3940_0438.

Arachidonic acid metabolism
- Lecithin + H2O <-> Arachidonate + 2-Lysolecithin in the cytosol. Phosphatidylcholine 2-acylhydrolase (EC 3.1.1.4), encoded by cux:CUP3940_1009.

Ether lipid metabolism
- 1-Radyl-2-acyl-sn-glycero-3-phosphocholine + H2O <-> 1-Alkyl-sn-glycero-3-phosphocholine + Carboxylic acid + H+ in the cytosol. Plasmanylcholine 2-acylhydrolase (EC 3.1.1.4), encoded by cux:CUP3940_1009.
- Plasmenylethanolamine + H2O <-> 1-Alkenylglycerophosphoethanolamine + Carboxylic acid + H+ in the cytosol. Plasmenylethanolamine 2-acylhydrolase (EC 3.1.1.4), encoded by cux:CUP3940_1009.

Linoleic acid metabolism
- H2O + Lecithin <-> Linoleate + 2-Lysolecithin in the cytosol. Phosphatidylcholine 2-acylhydrolase (EC 3.1.1.4), encoded by cux:CUP3940_1009.

alpha-Linolenic acid metabolism
- H2O + Lecithin <-> Linolenate + 3-Lysolecithin in the cytosol. rxn07650 (EC 3.1.1.32), encoded by cux:CUP3940_1009.
- H2O + Lecithin <-> Linolenate + 2-Lysolecithin in the cytosol. rxn07649 (EC 3.1.1.4), encoded by cux:CUP3940_1009.

Drug metabolism - other enzymes
- 6-Thioinosine 5'-monophosphate + H2O + NAD <-> 6-Thioxanthine 5'-monophosphate + NADH + H+ in the cytosol. 6-thioinosine 5'-monophosphate:NAD+ oxidoreductase (EC 1.1.1.205), encoded by cux:CUP3940_0436 or net:Neut_2250.
- H2O + ATP + L-Glutamine + 6-Thioxanthine 5'-monophosphate <-> 6-Thioguanosine monophosphate + PPi + AMP + L-Glutamate + 3 H+ in the cytosol. 6-Thioxanthine 5'-Monophosphate:L-Glutamine Amido-Ligase (Amp-Forming) (EC 6.3.5.2), encoded by cux:CUP3940_1252.

Synthesis and degradation of ketone bodies
- Acetoacetate + Succinyl-CoA <-> Acetoacetyl-CoA + Succinate in the cytosol. Succinyl-Coa:Acetoacetate Coa-Transferase (EC 2.8.3.5), encoded by cux:CUP3940_1062 or bfv:C628_06315 or cux:CUP3940_1063.

Biosynthesis of unsaturated fatty acids
- 3-Oxostearoyl-CoA + NADPH + H+ <-> 3-Hydroxystearoyl-CoA + NADP in the cytosol. rxn07573 (EC 1.1.1.-), encoded by cux:CUP3940_0189 or cux:CUP3940_1020 or pmx:PERMA_1399.

Fluorobenzoate degradation
- 5-Fluoromuconolactone + H2O <-> F- + 2 H+ + Maleylacetate in the cytosol. 5-fluoromuconolactone lactonohydrolase (EC 3.1.1.45), encoded by lgl:AO203_08880 or xba:C7S18_18470.
- 4-Fluoromuconolactone + H2O <-> 2 H+ + F- + Maleylacetate in the cytosol. 4-fluoromuconolactone lactonohydrolase (EC 3.1.1.45), encoded by lgl:AO203_08880 or xba:C7S18_18470.

Toluene degradation
- 2-Chloro-5-methyl-cis-dienelactone + H2O <-> 2-Chloro-5-methylmaleylacetate + H+ in the cytosol. Dienelactone Hydrolase (EC 3.1.1.45), encoded by lgl:AO203_08880 or xba:C7S18_18470.
- 3-Chloro-2-methylmaleylacetate + H+ -> 3-Chloro-2-methyldienelactone + H2O in the cytosol. Dienelactone Hydrolase (EC 3.1.1.45), encoded by lgl:AO203_08880 or xba:C7S18_18470.

Biosynthesis of ansamycins
- Aminofructose 6-phosphate + ribose-5-phosphate <-> Iminoerythrose 4-phosphate + Sedoheptulose7-phosphate in the cytosol. 1-deoxy-1-imino-D-erythrose 4-phosphate synthase (EC 2.2.1.1), encoded by cux:CUP3940_1411 or cux:CUP3940_1439 or cux:CUP3940_1440.

Carbon fixation in photosynthetic organisms
- D-fructose-6-phosphate + Glyceraldehyde3-phosphate <-> D-Erythrose4-phosphate + D-Xylulose5-phosphate in the cytosol. Transketolase, Putative (EC 2.2.1.1), encoded by cux:CUP3940_1411 or cux:CUP3940_1439 or cux:CUP3940_1440.
- Glycerone-phosphate + D-Erythrose4-phosphate <-> Sedoheptulose 1,7-bisphosphate in the cytosol. Sedoheptulose 1,7-Bisphosphate D-Glyceraldehyde-3-Phosphate-Lyase (EC 4.1.2.-, 4.1.2.13), encoded by cux:CUP3940_0263.

beta-Alanine metabolism
- L-Aspartate + H+ -> beta-Alanine + CO2 in the cytosol. L-Aspartate 1-Carboxy-Lyase (Beta-Alanine-Forming) (EC 4.1.1.11, 4.1.1.15), encoded by cux:CUP3940_0570 or hey:MWE_1561.
- beta-Alanine + Pantoate + ATP -> PPi + AMP + 2 H+ + PAN in the cytosol. Pantoate:Beta-Alanine Ligase (Amp-Forming) (EC 6.3.2.1), encoded by cux:CUP3940_0856.

Taurine and hypotaurine metabolism
- ATP + Acetate <-> Acetylphosphate + ADP in the cytosol. Acetate Kinase (Ec:2.7.2.1) (EC 2.7.2.15), encoded by cux:CUP3940_0852.
- Phosphate + Acetyl-CoA <-> CoA + Acetylphosphate in the cytosol. Acetyl-Coa:Phosphate Acetyltransferase (EC 2.3.1.8), encoded by cux:CUP3940_0851.

Zeatin biosynthesis
- DMAPP + tRNA <-> tRNA containing 6-isopentenyladenosine + PPi in the cytosol. delta2-isopentenyl-diphosphate:tRNA isopentenyltransferase (EC 2.5.1.75), encoded by cux:CUP3940_0343.

Pentose and glucuronate interconversions
- D-Altronate -> 2-keto-3-deoxygluconate + H2O in the cytosol. D-Altronate Hydro-Lyase (2-Dehydro-3-Deoxy-D-Gluconate-Forming) (EC 4.2.1.7), encoded by cjs:CJS3_0475.
- UTP + Glucose-1-phosphate <-> PPi + UDP-glucose in the cytosol. GALU (EC 2.7.7.9), encoded by cux:CUP3940_0022.

superpathway of (Kdo)2-lipid A biosynthesis
- D-Ribulose5-phosphate <-> D-Arabinose5-phosphate in the cytosol. D-Arabinose-5-Phosphate Aldose-Ketose-Isomerase (EC 5.3.1.13), encoded by cux:CUP3940_0661.

base-degraded thiamine salvage
- NH3 + Toxopyrimidine -> (4-amino-2-methylpyrimidin-5-yl)methanaminium + H2O + H+ in the cytosol. 4-amino-5-aminomethyl-2-methylpyrimidine aminohydrolase (EC 3.5.99.2), encoded by cux:CUP3940_0970.

Phosphonate and phosphinate metabolism
- 3-Phosphonopyruvate -> Phosphoenolpyruvate + H+ in the cytosol. Phosphoenolpyruvate 2,3-phosphonomutase (EC 5.4.2.9), encoded by nio:NITINOP_0319.

beta-alanine biosynthesis II
- ATP + CoA + Propionate -> PPi + AMP + H+ + Propionyl-CoA in the cytosol. Propionate--Coa Ligase (EC 6.2.1.1, 6.2.1.17), encoded by cux:CUP3940_1272.

C5-Branched dibasic acid metabolism
- H+ + cis-Aconitate -> Itaconate + CO2 in the cytosol. cis-Aconitate carboxy-lyase (EC 4.1.1.6), encoded by span:AWL63_01670.
- Itaconate + ATP + CoA <-> Itaconyl-CoA + ADP + Phosphate in the cytosol. Itaconate--CoA ligase (ADP-forming) (EC 6.2.1.5), encoded by cux:CUP3940_0790 or cux:CUP3940_0791.

Caprolactam degradation
- N-Cyclohexylformamide + H+ <-> Cyclohexyl isocyanide + H2O in the cytosol. N-cyclohexylformamide hydro-lyase (EC 4.2.1.103), encoded by rhz:RHPLAN_36830.

Sphingolipid metabolism
- Sulfatide + H2O <-> Cerebroside + Sulfate + H+ in the cytosol. Sulfatide sulfohydrolase (EC 3.1.6.1, 3.1.6.8), encoded by vir:X953_15095.

Steroid hormone biosynthesis
- Estrone 3-sulfate + H2O -> Estrone + Sulfate + H+ in the cytosol. Estrone 3-sulfate sulfohydrolase (EC 3.1.6.1, 3.1.6.2), encoded by vir:X953_15095.

Fatty acid elongation
- Butyryl-CoA + Acetyl-CoA <-> 3-Oxohexanoyl-CoA + CoA in the cytosol. Acetyl-Coa C-Acyltransferase, Putative / 3-Ketoacyl-Coa Thiolase, Putative (EC 2.3.1.16, 2.3.1.9), encoded by cux:CUP3940_1064.

S-methyl-5'-thioadenosine degradation III
- H2O + H+ + 5-Methylthioadenosine <-> 5'-Deoxy-5'-methylthioinosine + NH3 in the cytosol. S-Methyl-5'-Thioadenosine Amidohydrolase (EC 3.5.4.31), encoded by mja:MJ_1541.

nitrogen fixation I (ferredoxin)
- 16 H2O + 16 ATP + N2 + 8 Reduced-ferredoxins <-> 16 ADP + 16 Phosphate + 2 NH3 + 6 H+ + H2 + 8 Oxidized-ferredoxins in the cytosol. NITROGENASE-RXN (EC 1.18.6.1), no gene assigned.

palmitate biosynthesis I (animals and fungi)
- NADPH + H+ + (2E)-Hexadecenoyl-[acp] <-> NADP + Palmitoyl-ACP in the cytosol. Trans Hexadecenoyl-[Acp] Reductase (Nadph, B-Specific) (EC 1.3.1.10, 1.3.1.39), no gene assigned.

superpathway of chorismate metabolism
- L-Glutamate -> L-Glutamine + Chorismate in the cytosol. rxn47399_c (EC 2.6.1.85), no gene assigned.

hydrogen sulfide biosynthesis II (mammalian)
- L-Cysteine <-> H2S + (2R)-2-azaniumyl-4-{[(2R)-2-azaniumyl-2-carboxylatoethyl]sulfanyl}butanoate in the cytosol. rxn45238_c, no gene assigned.

lovastatin biosynthesis
- 11 NADPH + S-Adenosyl-L-methionine + Acetyl-CoA + 18 H+ + 8 Malonyl-CoA -> Dihydromonacolin L + 6 H2O + 11 NADP + 9 CoA + 8 CO2 + S-Adenosyl-homocysteine in the cytosol. Acyl-Coa:Malonyl-Coa C-Acyltransferase (Decarboxylating, Oxoacyl- And Enoyl-Reducing, Thioester-Hydrolysing) (EC 2.3.1.161), no gene assigned.

L-methionine biosynthesis IV (archaea)
- 3 H+ + H2S + L-Aspartate4-semialdehyde + 2 Reduced-ferredoxins <-> H2O + Homocysteine + 2 Oxidized-ferredoxins in the cytosol. rxn41427_c (EC 2.8.1.m), no gene assigned.

L-methionine degradation II
- L-Methionine <-> 2-Aminobut-2-enoate + MTTL in the cytosol. L-methionine methanethiol-lyase (EC 4.4.1.11), no gene assigned.

phosphatidylcholine biosynthesis VI
- CDP-DAG + Choline <-> CMP + H+ in the cytosol. rxn40612_c (EC 2.7.8.24), no gene assigned.
- Choline + CDP-DAG <-> CMP + H+ + Lecithin in the cytosol. Phosphatidylcholine Synthase (EC 2.7.8.24), no gene assigned.

superpathway of L-arginine, putrescine, and 4-aminobutanoate degradation
- ATP + L-Glutamate + Putrescine -> ADP + Phosphate + H+ in the cytosol. rxn41010_c (EC 6.3.1.11), no gene assigned.

pyridoxal 5'-phosphate biosynthesis II
- L-Glutamine + ribose-5-phosphate + Glyceraldehyde3-phosphate -> 3 H2O + Phosphate + Pyridoxal phosphate + L-Glutamate + H+ in the cytosol. Pyridoxal 5'-Phosphate Synthase (Glutamine Hydrolyzing) (EC 4.3.3.6), no gene assigned.

glycolate degradation II
- H+ + 6 Glycolate -> 4 H2O + 2 CO2 + Acetate + 2 Succinate in the cytosol. RXN-1744, no gene assigned.

superpathway of fatty acid biosynthesis initiation (E. coli)
- Malonyl-CoA + ACP <-> CoA in the cytosol. rxn46596_c (EC 2.3.1.39), no gene assigned.

reductive acetyl coenzyme A pathway I (homoacetogenic bacteria)
- 5-Methyltetrahydrofolate + 2 Oxidized-ferredoxins <-> 2 H+ + 5-10-Methylenetetrahydrofolate + 2 Reduced-ferredoxins in the cytosol. 5-Methyltetrahydrofolate:Ferredoxin Oxidoreductase (EC 1.5.7.1), no gene assigned.

indolmycin biosynthesis
- Pyruvate + L-Tryptophan -> L-Alanine in the cytosol. rxn46162_c (EC 2.6.1.99), no gene assigned.